A KEGG organism pathway
Organism: Parascardovia denticolens (Prokaryotes > Bacteria > Actinomycetota > Parascardovia)
Genes are placed on KEGG's reference pathway by orthology. The organism may not use every step.

## Reaction sequence 1
1. Acetyl-[acyl-carrier protein] + Malonyl-[acyl-carrier protein] => Acetoacetyl-[acp]. Acetyl-[acyl-carrier protein] + Malonyl-[acyl-carrier protein] <=> Acetoacetyl-[acp] + CO2 + Acyl-carrier protein (R04355, EC 2.3.1.-). Catalysed by fatty acid synthase, bacteria type: PSDT_1228.
2. Acetoacetyl-[acp] => (3R)-3-Hydroxybutanoyl-[acyl-carrier protein]. (3R)-3-Hydroxybutanoyl-[acyl-carrier protein] + NADP+ <=> Acetoacetyl-[acp] + NADPH + H+ (R04533, EC 2.3.1.-). Catalysed by fatty acid synthase, bacteria type: PSDT_1228.
3. (3R)-3-Hydroxybutanoyl-[acyl-carrier protein] => But-2-enoyl-[acyl-carrier protein]. (3R)-3-Hydroxybutanoyl-[acyl-carrier protein] <=> But-2-enoyl-[acyl-carrier protein] + H2O (R04428, EC 2.3.1.-). Catalysed by fatty acid synthase, bacteria type: PSDT_1228.
4. But-2-enoyl-[acyl-carrier protein] => Butyryl-[acp]. Butyryl-[acp] + NAD+ <=> But-2-enoyl-[acyl-carrier protein] + NADH + H+ (R04429, EC 2.3.1.-). Catalysed by fatty acid synthase, bacteria type: PSDT_1228.
5. Butyryl-[acp] + Malonyl-[acyl-carrier protein] => 3-Oxohexanoyl-[acp]. Butyryl-[acp] + Malonyl-[acyl-carrier protein] <=> 3-Oxohexanoyl-[acp] + CO2 + Acyl-carrier protein (R04952, EC 2.3.1.-). Catalysed by fatty acid synthase, bacteria type: PSDT_1228.
6. 3-Oxohexanoyl-[acp] => (3R)-3-Hydroxyhexanoyl-[acyl-carrier protein]. (3R)-3-Hydroxyhexanoyl-[acyl-carrier protein] + NADP+ <=> 3-Oxohexanoyl-[acp] + NADPH + H+ (R04953, EC 2.3.1.-). Catalysed by fatty acid synthase, bacteria type: PSDT_1228.
7. (3R)-3-Hydroxyhexanoyl-[acyl-carrier protein] => trans-Hex-2-enoyl-[acp]. (3R)-3-Hydroxyhexanoyl-[acyl-carrier protein] <=> trans-Hex-2-enoyl-[acp] + H2O (R04954, EC 2.3.1.-). Catalysed by fatty acid synthase, bacteria type: PSDT_1228.
8. trans-Hex-2-enoyl-[acp] => Hexanoyl-[acp]. Hexanoyl-[acp] + NAD+ <=> trans-Hex-2-enoyl-[acp] + NADH + H+ (R04955, EC 2.3.1.-). Catalysed by fatty acid synthase, bacteria type: PSDT_1228.
9. Hexanoyl-[acp] + Malonyl-[acyl-carrier protein] => 3-Oxooctanoyl-[acp]. Hexanoyl-[acp] + Malonyl-[acyl-carrier protein] <=> 3-Oxooctanoyl-[acp] + CO2 + Acyl-carrier protein (R04957, EC 2.3.1.-). Catalysed by fatty acid synthase, bacteria type: PSDT_1228.
10. 3-Oxooctanoyl-[acp] => (3R)-3-Hydroxyoctanoyl-[acyl-carrier protein]. (3R)-3-Hydroxyoctanoyl-[acyl-carrier protein] + NADP+ <=> 3-Oxooctanoyl-[acp] + NADPH + H+ (R04536, EC 2.3.1.-). Catalysed by fatty acid synthase, bacteria type: PSDT_1228.
11. (3R)-3-Hydroxyoctanoyl-[acyl-carrier protein] => trans-Oct-2-enoyl-[acp]. (3R)-3-Hydroxyoctanoyl-[acyl-carrier protein] <=> trans-Oct-2-enoyl-[acp] + H2O (R04537, EC 2.3.1.-). Catalysed by fatty acid synthase, bacteria type: PSDT_1228.
12. trans-Oct-2-enoyl-[acp] => Octanoyl-[acp]. Octanoyl-[acp] + NAD+ <=> trans-Oct-2-enoyl-[acp] + NADH + H+ (R04958, EC 2.3.1.-). Catalysed by fatty acid synthase, bacteria type: PSDT_1228.
13. Octanoyl-[acp] + Malonyl-[acyl-carrier protein] => 3-Oxodecanoyl-[acp]. Octanoyl-[acp] + Malonyl-[acyl-carrier protein] <=> 3-Oxodecanoyl-[acp] + CO2 + Acyl-carrier protein (R04960, EC 2.3.1.-). Catalysed by fatty acid synthase, bacteria type: PSDT_1228.
14. 3-Oxodecanoyl-[acp] => (3R)-3-Hydroxydecanoyl-[acyl-carrier protein]. (3R)-3-Hydroxydecanoyl-[acyl-carrier protein] + NADP+ <=> 3-Oxodecanoyl-[acp] + NADPH (R04534, EC 2.3.1.-). Catalysed by fatty acid synthase, bacteria type: PSDT_1228.
15. (3R)-3-Hydroxydecanoyl-[acyl-carrier protein] => trans-Dec-2-enoyl-[acp]. (3R)-3-Hydroxydecanoyl-[acyl-carrier protein] <=> trans-Dec-2-enoyl-[acp] + H2O (R04535, EC 2.3.1.-). Catalysed by fatty acid synthase, bacteria type: PSDT_1228.
16. trans-Dec-2-enoyl-[acp] => Decanoyl-[acp]. Decanoyl-[acp] + NAD+ <=> trans-Dec-2-enoyl-[acp] + NADH + H+ (R04961, EC 2.3.1.-). Catalysed by fatty acid synthase, bacteria type: PSDT_1228.
17. Decanoyl-[acp] + Malonyl-[acyl-carrier protein] => 3-Oxododecanoyl-[acp]. Decanoyl-[acp] + Malonyl-[acyl-carrier protein] <=> 3-Oxododecanoyl-[acp] + CO2 + Acyl-carrier protein (R04963, EC 2.3.1.-). Catalysed by fatty acid synthase, bacteria type: PSDT_1228.
18. 3-Oxododecanoyl-[acp] => (3R)-3-Hydroxydodecanoyl-[acyl-carrier protein]. (3R)-3-Hydroxydodecanoyl-[acyl-carrier protein] + NADP+ <=> 3-Oxododecanoyl-[acp] + NADPH + H+ (R04964, EC 2.3.1.-). Catalysed by fatty acid synthase, bacteria type: PSDT_1228.
19. (3R)-3-Hydroxydodecanoyl-[acyl-carrier protein] => trans-Dodec-2-enoyl-[acp]. (3R)-3-Hydroxydodecanoyl-[acyl-carrier protein] <=> trans-Dodec-2-enoyl-[acp] + H2O (R04965, EC 2.3.1.-). Catalysed by fatty acid synthase, bacteria type: PSDT_1228.
20. trans-Dodec-2-enoyl-[acp] => Dodecanoyl-[acyl-carrier protein]. Dodecanoyl-[acyl-carrier protein] + NAD+ <=> trans-Dodec-2-enoyl-[acp] + NADH + H+ (R04724, EC 2.3.1.-). Catalysed by fatty acid synthase, bacteria type: PSDT_1228.
21. Dodecanoyl-[acyl-carrier protein] + Malonyl-[acyl-carrier protein] => 3-Oxotetradecanoyl-[acp]. Dodecanoyl-[acyl-carrier protein] + Malonyl-[acyl-carrier protein] <=> 3-Oxotetradecanoyl-[acp] + CO2 + Acyl-carrier protein (R04726, EC 2.3.1.-). Catalysed by fatty acid synthase, bacteria type: PSDT_1228.
22. 3-Oxotetradecanoyl-[acp] => (3R)-3-Hydroxytetradecanoyl-[acyl-carrier protein]. (3R)-3-Hydroxytetradecanoyl-[acyl-carrier protein] + NADP+ <=> 3-Oxotetradecanoyl-[acp] + NADPH + H+ (R04566, EC 2.3.1.-). Catalysed by fatty acid synthase, bacteria type: PSDT_1228.
23. (3R)-3-Hydroxytetradecanoyl-[acyl-carrier protein] => trans-Tetradec-2-enoyl-[acp]. (3R)-3-Hydroxytetradecanoyl-[acyl-carrier protein] <=> trans-Tetradec-2-enoyl-[acp] + H2O (R04568, EC 2.3.1.-). Catalysed by fatty acid synthase, bacteria type: PSDT_1228.
24. trans-Tetradec-2-enoyl-[acp] => Tetradecanoyl-[acp]. Tetradecanoyl-[acp] + NAD+ <=> trans-Tetradec-2-enoyl-[acp] + NADH + H+ (R04966, EC 2.3.1.-). Catalysed by fatty acid synthase, bacteria type: PSDT_1228.
25. Tetradecanoyl-[acp] + Malonyl-[acyl-carrier protein] => 3-Oxohexadecanoyl-[acp]. Tetradecanoyl-[acp] + Malonyl-[acyl-carrier protein] <=> 3-Oxohexadecanoyl-[acp] + CO2 + Acyl-carrier protein (R04968, EC 2.3.1.-). Catalysed by fatty acid synthase, bacteria type: PSDT_1228.
26. 3-Oxohexadecanoyl-[acp] => (3R)-3-Hydroxypalmitoyl-[acyl-carrier protein]. (3R)-3-Hydroxypalmitoyl-[acyl-carrier protein] + NADP+ <=> 3-Oxohexadecanoyl-[acp] + NADPH + H+ (R04543, EC 2.3.1.-). Catalysed by fatty acid synthase, bacteria type: PSDT_1228.
27. (3R)-3-Hydroxypalmitoyl-[acyl-carrier protein] => trans-Hexadec-2-enoyl-[acp]. (3R)-3-Hydroxypalmitoyl-[acyl-carrier protein] <=> trans-Hexadec-2-enoyl-[acp] + H2O (R04544, EC 2.3.1.-). Catalysed by fatty acid synthase, bacteria type: PSDT_1228.
28. trans-Hexadec-2-enoyl-[acp] => Hexadecanoyl-[acp]. Hexadecanoyl-[acp] + NAD+ <=> trans-Hexadec-2-enoyl-[acp] + NADH + H+ (R04969, EC 2.3.1.-). Catalysed by fatty acid synthase, bacteria type: PSDT_1228.

## Reaction sequence 2
1. Acetyl-CoA => Malonyl-CoA. ATP + Acetyl-CoA + HCO3- <=> ADP + Orthophosphate + Malonyl-CoA (R00742, EC 6.4.1.2). Catalysed by acetyl-CoA/propionyl-CoA/long-chain acyl-CoA carboxylase, biotin carboxylase, biotin carboxyl carrier protein: PSDT_1230.
2. Malonyl-CoA => Malonyl-[acyl-carrier protein]. Malonyl-CoA + Acyl-carrier protein <=> CoA + Malonyl-[acyl-carrier protein] (R01626, EC 2.3.1.-). Catalysed by fatty acid synthase, bacteria type: PSDT_1228.
3. From the substrate of step 1: Acetyl-CoA => Acetyl-[acyl-carrier protein]. Acetyl-CoA + Acyl-carrier protein <=> CoA + Acetyl-[acyl-carrier protein] (R01624, EC 2.3.1.-). Catalysed by fatty acid synthase, bacteria type: PSDT_1228.
4. Acetyl-[acyl-carrier protein] + Malonyl-[acyl-carrier protein] => Acetoacetyl-[acp]. Reaction R04355 (PSDT_1228), as in step 1 of reaction sequence 1.

## Further reactions
3-Oxohexanoyl-CoA <=> Butanoyl-CoA + Acetyl-CoA. Acetyl-CoA + Butanoyl-CoA <=> CoA + 3-Oxohexanoyl-CoA (R01177, EC 2.3.1.9). Catalysed by acetyl-CoA C-acetyltransferase: PSDT_1157.
Acetoacetyl-CoA <=> Acetyl-CoA. 2 Acetyl-CoA <=> CoA + Acetoacetyl-CoA (R00238, EC 2.3.1.9). Catalysed by acetyl-CoA C-acetyltransferase: PSDT_1157.
Hexadecanoic acid => Palmitoyl-CoA. ATP + Hexadecanoic acid + CoA <=> AMP + Palmitoyl-CoA + Diphosphate (R01280, EC 6.2.1.3). Catalysed by long-chain-fatty-acid---CoA ligase: PSDT_0771, PSDT_0775, PSDT_0850.
Hexadecanoyl-[acp] => 3-Oxostearoyl-[acp]. Hexadecanoyl-[acp] + Malonyl-[acyl-carrier protein] <=> 3-Oxostearoyl-[acp] + Acyl-carrier protein + CO2 (R07762, EC 2.3.1.-). Catalysed by fatty acid synthase, bacteria type: PSDT_1228.
3-Oxostearoyl-[acp] => (3R)-3-Hydroxyoctadecanoyl-[acyl-carrier protein]. 3-Oxostearoyl-[acp] + NADPH + H+ <=> (3R)-3-Hydroxyoctadecanoyl-[acyl-carrier protein] + NADP+ (R07763, EC 2.3.1.-). Catalysed by fatty acid synthase, bacteria type: PSDT_1228.
(3R)-3-Hydroxyoctadecanoyl-[acyl-carrier protein] => (2E)-Octadecenoyl-[acp]. (3R)-3-Hydroxyoctadecanoyl-[acyl-carrier protein] <=> (2E)-Octadecenoyl-[acp] + H2O (R07764, EC 2.3.1.-). Catalysed by fatty acid synthase, bacteria type: PSDT_1228.
(2E)-Octadecenoyl-[acp] => Octadecanoyl-[acyl-carrier protein]. (2E)-Octadecenoyl-[acp] + NADH + H+ <=> Octadecanoyl-[acyl-carrier protein] + NAD+ (R07765, EC 2.3.1.-). Catalysed by fatty acid synthase, bacteria type: PSDT_1228.
Hexadecanoyl-[acp] => Palmitoyl-CoA. Hexadecanoyl-[acp] + CoA <=> Palmitoyl-CoA + Acyl-carrier protein (R10700, EC 2.3.1.-). Catalysed by fatty acid synthase, bacteria type: PSDT_1228.

The pathway described above: Fatty acid metabolism - Parascardovia denticolens
KEGG pathway pdo01212
Class: Pathway map

## Modules complete in this genome
beta-Oxidation, acyl-CoA synthesis (M00086)
Fatty acid biosynthesis, elongation (M00083)
